Cell wall biosynthesis in Salmonella enterica subsp enterica serovar 4512i str CVM23701
Subsystem of AGORA2 Salmonella enterica subsp enterica serovar 4512i str CVM23701, a genome-scale metabolic model of Salmonella enterica subsp enterica serovar 4512i str CVM23701, version 2.01. It holds 37 reactions and 40 genes.

1. R07384 (CDPEAS)
   CMP + 2 H+ + Plasmenylethanolamine ⇌ 1-Alkenyl-2-acylglycerol + CDP-ethanolamine(1-)  (cytosol)
   Genes: SE451236_RS06690 or WP_000964141.1

2. Ethanolamine ammonia-lyase (ETHAAL), EC 4.3.1.7
   Ethanolamine → Acetaldehyde + Ammonium  (cytosol)
   Genes: (SE451236_RS18680 or WP_000769990.1) or (WP_000372335.1 or SE451236_RS18675) or (SE451236_RS12145 or WP_000423763.1)

3. Ethanolamine phosphorylase (ETHAP), EC 4.99.1.-
   Ethanolamine + phosphate → (2-Aminoethyl)phosphonate + Hydrogen peroxide  (cytosol)
   Genes: SE451236_RS16485 or SE451236_RS03505

4. glucosamine-1-phosphate N-acetyltransferase (G1PACT), EC 2.3.1.157
   Acetyl-CoA + D-Glucosamine 1-phosphate → N-Acetyl-D-glucosamine 1-phosphate + CoA + H+  (cytosol)
   Genes: SE451236_RS01565 and SE451236_RS01565

5. glutamine synthetase (uaaAgld) (GLNSP1), EC 6.3.1.2
   ATP + Ammonium + Undecaprenyl-diphospho-N-acetylmuramoyl-(N-acetylglucosamine)-L-alanyl-D-glutamyl-L-lysyl-D-alanyl-D-alanine → ADP + H+ + phosphate + Undecaprenyl-diphospho-N-acetylmuramoyl-(N-acetylglucosamine)-L-alanyl-D-glutaminyl-L-lysyl-D-alanyl-D-alanine  (cytosol)
   Genes: SE451236_RS00865

6. Hexadecanoyl(palmitoyl)-glycerol-3-phosphate O-acyltransferase (HDG3PACT)
   Glycerol 3-phosphate + fa6coa,Iso-C16:0 CoA Isohexadecanoyl-CoA ⇌ 1-hexadecanoyl-sn-glycerol 3-phosphate + CoA  (cytosol)
   Genes: (SE451236_RS04200 or WP_001272784.1) or (SE451236_RS22330 and SE451236_RS11940)

7. phosphoglucosamine mutase (PGAMT), EC 5.4.2.10
   D-Glucosamine 1-phosphate ⇌ D-Glucosamine 6-phosphate  (cytosol)
   Genes: WP_000071169.1 or SE451236_RS22735

8. Stearoyl-glycerol-3-phosphate O-acyltransferase (SGAT)
   Glycerol 3-phosphate + Stearoyl-CoA (n-C18:0CoA) → 1-octadecanoyl-sn-glycerol 3-phosphate + CoA  (cytosol)
   Genes: (WP_001272784.1 or SE451236_RS04200) or (SE451236_RS22330 and SE451236_RS11940)

9. Tetradecanoyl-CoA(myristoyl)-glycerol-3-phosphate O-acyltransferase (TDG3PACT)
   Glycerol 3-phosphate + Tetradecanoyl-CoA (n-C14:0CoA) ⇌ 1-tetradecanoyl-sn-glycerol 3-phosphate + CoA  (cytosol)
   Genes: (SE451236_RS04200 or WP_001272784.1) or (SE451236_RS22330 and SE451236_RS11940)

10. dTDP-4-amino-4,6-dideoxy-D-glucose transaminase (TDPAGTA), EC 2.6.1.59
   dTDP-4-dehydro-6-deoxy-alpha-D-glucose(2-) + L-glutamate → 2-Oxoglutarate + dTDP-4-amino-4,6-dideoxy-D-galactose  (cytosol)
   Genes: SE451236_RS01265

11. dTDP-4-amino-4,6-dideoxy-D-glucose acetyltransferase (TDPADGAT), EC 2.3.1.210
   Acetyl-CoA + dTDP-4-amino-4,6-dideoxy-D-galactose → CoA + dTDP-4-acetamido-4,6-dideoxy-D-galactose + H+  (cytosol)
   Genes: SE451236_RS01270

12. DTDP-4-Dehydrorhamnose 3, 5-Epimerase (TDPDRE), EC 5.1.3.13
   dTDP-4-dehydro-6-deoxy-alpha-D-glucose(2-) → dTDP-4-dehydro-6-deoxy-L-mannose(2-)  (cytosol)
   Genes: WP_001519907.1 or SE451236_RS16830

13. myristoyl-lipoteichoic acid synthesis (n=24), linked, N-acetylglucosamine substituted (TECA5S140), EC 2.7.8.-
   Myristoyllipoteichoic acid (n=24), linked, unsubstituted + 24 UDP-N-acetyl-alpha-D-glucosamine(2-) ⇌ 24 H+ + Myristoyllipoteichoic acid (n=24), linked, N-acetyl-D-glucosamine + 24 UDP  (cytosol)
   Genes: SE451236_RS01300

14. palmitoyl-lipoteichoic acid synthesis (n=24), linked, N-acetylglucosamine substituted (TECA5S160), EC 2.7.8.-
   Palmitoyllipoteichoic acid (n=24), linked, unsubstituted + 24 UDP-N-acetyl-alpha-D-glucosamine(2-) ⇌ 24 H+ + Palmitoyllipoteichoic acid (n=24), linked, N-acetyl-D-glucosamine + 24 UDP  (cytosol)
   Genes: SE451236_RS01300

15. stearoyl-lipoteichoic acid synthesis (n=24), linked, N-acetylglucosamine substituted (TECA5S180), EC 2.7.8.-
   Stearoyllipoteichoic acid (n=24), linked, unsubstituted + 24 UDP-N-acetyl-alpha-D-glucosamine(2-) ⇌ 24 H+ + Stearoyllipoteichoic acid (n=24), linked, N-acetyl-D-glucosamine + 24 UDP  (cytosol)
   Genes: SE451236_RS01300

16. anteisopentadecanoyl-lipoteichoic acid synthesis (n=24), linked, N-acetylglucosamine substituted (TECA5SAI15), EC 2.7.8.-
   Anteisopentadecanoyllipoteichoic acid (n=24), linked, unsubstituted + 24 UDP-N-acetyl-alpha-D-glucosamine(2-) ⇌ Anteisopentadecanoyllipoteichoic acid (n=24), linked, N-acetyl-D-glucosamine + 24 H+ + 24 UDP  (cytosol)
   Genes: SE451236_RS01300

17. anteisoheptadecanoyl-lipoteichoic acid synthesis (n=24), linked, N-acetylglucosamine substituted (TECA5SAI17), EC 2.7.8.-
   Anteisoheptadecanoyllipoteichoic acid (n=24), linked, unsubstituted + 24 UDP-N-acetyl-alpha-D-glucosamine(2-) ⇌ Anteisoheptadecanoyllipoteichoic acid (n=24), linked, N-acetyl-D-glucosamine + 24 H+ + 24 UDP  (cytosol)
   Genes: SE451236_RS01300

18. isotetradecanoyl-lipoteichoic acid synthesis (n=24), linked, N-acetylglucosamine substituted (TECA5SI14), EC 2.7.8.-
   Isotetradecanoyllipoteichoic acid (n=24), linked, unsubstituted + 24 UDP-N-acetyl-alpha-D-glucosamine(2-) ⇌ 24 H+ + Isotetradecanoyllipoteichoic acid (n=24), linked, N-acetyl-D-glucosamine + 24 UDP  (cytosol)
   Genes: SE451236_RS01300

19. isopentadecanoyl-lipoteichoic acid synthesis (n=24), linked, N-acetylglucosamine substituted (TECA5SI15), EC 2.7.8.-
   Isopentadecanoyllipoteichoic acid (n=24), linked, unsubstituted + 24 UDP-N-acetyl-alpha-D-glucosamine(2-) ⇌ 24 H+ + Isopentadecanoyllipoteichoic acid (n=24), linked, N-acetyl-D-glucosamine + 24 UDP  (cytosol)
   Genes: SE451236_RS01300

20. isohexadecanoyl-lipoteichoic acid synthesis (n=24), linked, N-acetylglucosamine substituted (TECA5SI16), EC 2.7.8.-
   Isohexadecanoyllipoteichoic acid (n=24), linked, unsubstituted + 24 UDP-N-acetyl-alpha-D-glucosamine(2-) ⇌ 24 H+ + Isohexadecanoyllipoteichoic acid (n=24), linked, N-acetyl-D-glucosamine + 24 UDP  (cytosol)
   Genes: SE451236_RS01300

21. isoheptadecanoyl-lipoteichoic acid synthesis (n=24), linked, N-acetylglucosamine substituted (TECA5SI17), EC 2.7.8.-
   Isoheptadecanoyllipoteichoic acid (n=24), linked, unsubstituted + 24 UDP-N-acetyl-alpha-D-glucosamine(2-) ⇌ 24 H+ + Isoheptadecanoyllipoteichoic acid (n=24), linked, N-acetyl-D-glucosamine + 24 UDP  (cytosol)
   Genes: SE451236_RS01300

22. UDP-N-acetylenolpyruvoylglucosamine reductase (UAPGR), EC 1.1.1.158
   H+ + NADPH + UDP-N-acetyl-3-O-(1-carboxyvinyl)-D-glucosamine → NADP+ + UDP-N-acetylmuramate  (cytosol)
   Genes: SE451236_RS00210 or WP_000149795.1

23. UDP-N-acetylmuramoyl-L-alanine synthetase (UAMAS), EC 6.3.2.8
   L-alanine + ATP + UDP-N-acetylmuramate → ADP + H+ + phosphate + UDP-N-acetylmuramoyl-L-alanine  (cytosol)
   Genes: SE451236_RS06710 or (WP_000919233.1 or WP_000167222.1)

24. UDP-N-acetylmuramoyl-L-alanyl-D-glutamate synthetase (UAMAGS), EC 6.3.2.9
   ATP + D-Glutamate + UDP-N-acetylmuramoyl-L-alanine → ADP + H+ + phosphate + UDP-N-acetylmuramoyl-L-alanyl-D-glutamate  (cytosol)
   Genes: SE451236_RS06695

25. UDP-N-acetylmuramoyl-L-alanyl-D-glutamate:L-lysine ligase (AMAGLL)
   ATP + L-lysine + UDP-N-acetylmuramoyl-L-alanyl-D-glutamate ⇌ ADP + H+ + phosphate + UDP-N-acetylmuramoyl-L-alanyl-alpha-D-glutamyl-L-lysine  (cytosol)
   Genes: WP_001520956.1 or SE451236_RS21585

26. UDP-N-acetylmuramoyl-L-alanyl-D-glutamyl-meso-2,6-diaminopimelate synthetase (UAAGDS), EC 6.3.2.13
   meso-2,6-Diaminoheptanedioate + ATP + UDP-N-acetylmuramoyl-L-alanyl-D-glutamate → ADP + H+ + phosphate + UDP-N-acetylmuramoyl-L-alanyl-D-gamma-glutamyl-meso-2,6-diaminopimelate  (cytosol)
   Genes: SE451236_RS06680

27. UDP-N-acetylmuramoyl-L-alanyl-D-glutamyl-meso-2,6-diaminopimeloyl-D-alanyl-D-alanine synthetase (UGMDDS), EC 6.3.2.15
   D-Alanyl-D-alanine + ATP + UDP-N-acetylmuramoyl-L-alanyl-D-gamma-glutamyl-meso-2,6-diaminopimelate → ADP + H+ + phosphate + UDP-N-acetylmuramoyl-L-alanyl-D-glutamyl-meso-2,6-diaminopimeloyl-D-alanyl-D-alanine  (cytosol)

28. phospho-N-acetylmuramoyl-pentapeptide-transferase (meso-2,6-diaminopimelate) (PAPPT3), EC 2.7.8.13
   Undecaprenyl phosphate + UDP-N-acetylmuramoyl-L-alanyl-D-glutamyl-meso-2,6-diaminopimeloyl-D-alanyl-D-alanine → Undecaprenyl-diphospho-N-acetylmuramoyl-L-alanyl-D-glutamyl-meso-2,6-diaminopimeloyl-D-alanyl-D-alanine + UMP  (cytosol)
   Genes: WP_000964141.1 or SE451236_RS06690

29. UDP-N-acetylglucosamine-N-acetylmuramyl-(pentapeptide)pyrophosphoryl-undecaprenol N-acetylglucosamine transferase (UAGPT3), EC 2.4.1.227
   UDP-N-acetyl-alpha-D-glucosamine(2-) + Undecaprenyl-diphospho-N-acetylmuramoyl-L-alanyl-D-glutamyl-meso-2,6-diaminopimeloyl-D-alanyl-D-alanine → H+ + Undecaprenyl-diphospho-N-acetylmuramoyl-(N-acetylglucosamine)-L-ala-D-glu-meso-2,6-diaminopimeloyl-D-ala-D-ala + UDP  (cytosol)
   Genes: SE451236_RS06705 or WP_000016613.1

30. glutamine synthetase (uaagmda) (GLNSP3), EC 6.3.1.2
   ATP + Ammonium + Undecaprenyl-diphospho-N-acetylmuramoyl-(N-acetylglucosamine)-L-ala-D-glu-meso-2,6-diaminopimeloyl-D-ala-D-ala → ADP + H+ + phosphate + Undecaprenyl-diphospho-N-acetylmuramoyl-(N-acetylglucosamine)-L-alanyl-D-glutaminyl-meso-2,6-diaminopimeloyl-D-alanyl-D-alanine  (cytosol)
   Genes: SE451236_RS00865

31. Peptidoglycan subunit synthesis (PEPGLY)
   Peptidoglycan polymer (n-1 subunits) + H+ + Undecaprenyl-diphospho-N-acetylmuramoyl-(N-acetylglucosamine)-L-ala-D-glu-meso-2,6-diaminopimeloyl-D-ala-D-ala → Peptidoglycan polymer (n subunits) + CO2 + Undecaprenyl diphosphate  (cytosol)
   Genes: SE451236_RS07020 or SE451236_RS03425

32. undecaprenyl-diphosphatase (UDCPDP), EC 3.6.1.27
   H2O + Undecaprenyl diphosphate → H+ + phosphate + Undecaprenyl phosphate  (cytosol)
   Genes: WP_001281933.1 or SE451236_RS22320 or WP_001738110.1

33. UDP-N-acetylglucosamine:undecaprenylphosphate N-acetylglucosamine -1-phosphate transferase (ACGAMT), EC 2.7.8.33
   UDP-N-acetyl-alpha-D-glucosamine(2-) + Undecaprenyl phosphate → UMP + Undecaprenyl diphospho N-acetyl-glucosamine  (cytosol)
   Genes: SE451236_RS01300

34. phospho-N-acetylmuramoyl-pentapeptide-transferase (gamma-glutamate) (PAPPT2), EC 2.7.8.13
   UDP-N-acetylmuramoyl-L-alanyl-gamma-D-glutamyl-L-lysyl-D-alanyl-D-alanine + Undecaprenyl phosphate → Undecaprenyl-diphospho-N-acetylmuramoyl-L-alanyl-gamma-D-glutamyl-L-lysyl-D-alanyl-D-alanine + UMP  (cytosol)
   Genes: SE451236_RS06690 or WP_000964141.1

35. UDP-N-acetylglucosamine-N-acetylmuramyl-(pentapeptide)pyrophosphoryl-undecaprenol N-acetylglucosamine transferase (UAGPT2), EC 2.4.1.227
   Undecaprenyl-diphospho-N-acetylmuramoyl-L-alanyl-gamma-D-glutamyl-L-lysyl-D-alanyl-D-alanine + UDP-N-acetyl-alpha-D-glucosamine(2-) → H+ + Undecaprenyl-diphospho-N-acetylmuramoyl-(N-acetylglucosamine)-L-alanyl-gamma-D-glutamyl-L-lysyl-D-alanyl-D-alanine + UDP  (cytosol)
   Genes: WP_000016613.1 or SE451236_RS06705

36. glutamine synthetase (uaaGgla) (GLNSP2), EC 6.3.1.2
   ATP + Ammonium + Undecaprenyl-diphospho-N-acetylmuramoyl-(N-acetylglucosamine)-L-alanyl-gamma-D-glutamyl-L-lysyl-D-alanyl-D-alanine → ADP + H+ + phosphate + Undecaprenyl-diphospho-N-acetylmuramoyl-(N-acetylglucosamine)-L-alanyl-D-isoglutaminyl-L-lysyl-D-alanyl-D-alanine  (cytosol)
   Genes: SE451236_RS00865

37. Undecaprenyl diphosphate synthase (UDCPDPS), EC 2.5.1.31
   Farnesyl diphosphate + 8 Isopentenyl diphosphate → 8 Diphosphate + Undecaprenyl diphosphate  (cytosol)
   Genes: SE451236_RS07175